Organism: Homo sapiens
Category: Metabolic

Reactions and transport
1. NADH + Dihydroxyacetone phosphate + Hydrogen Ion => NAD + Glycerol 3-phosphate; catalysed by Glycerol-3-phosphate dehydrogenase [NAD(+)], cytoplasmic (GPD1)
2. Octanoyl-CoA + Glycerol 3-phosphate => Coenzyme A + LPA(8:0/0:0); catalysed by Glycerol-3-phosphate acyltransferase 1, mitochondrial (GPAM)
3. LPA(8:0/0:0) + Stearoyl-CoA => Coenzyme A + PA(8:0/18:0); catalysed by 1-acyl-sn-glycerol-3-phosphate acyltransferase alpha (AGPAT1)
4. Water + PA(8:0/18:0) => DG(8:0/18:0/0:0) + Phosphate; catalysed by Phosphatidate phosphatase LPIN1 (LPIN1)
5. DG(8:0/18:0/0:0) + Isodocosanoyl-CoA => Coenzyme A + TG(8:0/18:0/i-22:0); catalysed by Diacylglycerol O-acyltransferase 1 (DGAT1)

Linked pathways
Glycolysis via Dihydroxyacetone phosphate

Proteins
Glycerol-3-phosphate acyltransferase 1, mitochondrial (GPAM, Q9HCL2); Glycerol-3-phosphate dehydrogenase [NAD(+)], cytoplasmic (GPD1, P21695); 1-acyl-sn-glycerol-3-phosphate acyltransferase alpha (AGPAT1, Q99943); Diacylglycerol O-acyltransferase 1 (DGAT1, O75907); Phosphatidate phosphatase LPIN1 (LPIN1, Q14693)

Metabolites
Coenzyme A; DG(8:0/18:0/0:0); Dihydroxyacetone phosphate; Glycerol 3-phosphate; Hydrogen Ion; Isodocosanoyl-CoA; LPA(8:0/0:0); NAD; NADH; Octanoyl-CoA; PA(8:0/18:0); Phosphate; Stearoyl-CoA; TG(8:0/18:0/i-22:0); Water

Summary
A triglyceride (TG, triacylglycerol, TAG, or triacylglyceride) is an ester derived from glycerol and three fatty acids. Triglycerides are the main constituents of body fat in humans and other animals, as well as vegetable fat. They are also present in the blood to enable the bidirectional transference of adipose fat and blood glucose from the liver, and are a major component of human skin oils. (Wikipedia) De novo biosynthesis of triglycerides is also known as the phosphatidic acid pathway, and it is mainly associated with the liver and adipose tissue. All membrane-localized enzymes are coloured dark green in the image. First, dihydroxyacetone phosphate (or glycerone phosphate) from glycolysis is used by the cytosolic enzyme glycerol-3-phosphate dehydrogenase [NAD(+)] to synthesize sn-glycerol 3-phosphate. Second, the mitochondrial outer membrane enzyme glycerol-3-phosphate acyltransferase esterifies an acyl-group to the sn-1 position of sn-glycerol 3-phosphate to form 1-acyl-sn-glycerol 3-phosphate (lysophosphatidic acid or LPA). The next three steps are localized to the endoplasmic reticulum membrane. The enzyme 1-acyl-sn-glycerol-3-phosphate acyltransferase converts LPA into phosphatidic acid (1,2-diacyl-sn-glycerol 3-phosphate) by esterifying an acyl-group to the sn-2 position of the glycerol backbone. Next, magnesium-dependent phosphatidate phosphatase catalyzes the conversion of phosphatidic acid into diacylglycerol. Last, the enzyme diacylglycerol O-acyltransferase synthesizes triacylglycerol from diacylglycerol and a fatty acyl-CoA.

References
PMID 18238778, PMID 21873652, PMID 16214399, PMID 8944226, PMID 24549054, PMID 7772607, PMID 14702039, PMID 17974005

Pathway: De Novo Triacylglycerol Biosynthesis TG(8:0/18:0/i-22:0) (SMP0037285, PW038188)